# Cardiolipin Biosynthesis CL(18:0/18:4(6Z,9Z,12Z,15Z)/20:4(5Z,8Z,11Z,14Z)/22:5(7Z,10Z,13Z,16Z,19Z)) (SMP0650830)

Organism: Rattus norvegicus
Category: Metabolite Pathway / Metabolic

## Description
Cardiolipin (CL) is an important component of the inner mitochondrial membrane where it constitutes about 20% of the total lipid composition. It is essential for the optimal function of numerous enzymes that are involved in mitochondrial energy metabolism (Wikipedia). Cardiolipin biosynthesis occurs mainly in the mitochondria, but there also exists an alternative synthesis route for CDP-diacylglycerol that takes place in the endoplasmic reticulum. This second route may supplement this pathway. All membrane-localized enzymes are coloured dark green in the image. First, dihydroxyacetone phosphate (or glycerone phosphate) from glycolysis is used by the cytosolic enzyme glycerol-3-phosphate dehydrogenase [NAD(+)] to synthesize sn-glycerol 3-phosphate. Second, the mitochondrial outer membrane enzyme glycerol-3-phosphate acyltransferase esterifies an acyl-group to the sn-1 position of sn-glycerol 3-phosphate to form 1-acyl-sn-glycerol 3-phosphate (lysophosphatidic acid or LPA). Third, the enzyme 1-acyl-sn-glycerol-3-phosphate acyltransferase converts LPA into phosphatidic acid (PA or 1,2-diacyl-sn-glycerol 3-phosphate) by esterifying an acyl-group to the sn-2 position of the glycerol backbone. PA is then transferred to the inner mitochondrial membrane to continue cardiolipin synthesis. Fourth, magnesium-dependent phosphatidate cytidylyltransferase catalyzes the conversion of PA into CDP-diacylglycerol. Fifth, CDP-diacylglycerol--glycerol-3-phosphate 3-phosphatidyltransferase synthesizes phosphatidylglycerophosphate (PGP). Sixth, phosphatidylglycerophosphatase and protein-tyrosine phosphatase dephosphorylates PGP to form phosphatidylglycerol (PG). Last, cardiolipin synthase catalyzes the synthesis of cardiolipin by transferring a phosphatidyl group from a second CDP-diacylglycerol to PG. It requires a divalent metal cation cofactor.

## References
PMID 15057822, PMID 22673903, PMID 15489334, PMID 15632090